Path2Models BMID000000142774: Chlorocyclohexane and chlorobenzene degradation
Organism: Flexibacter litoralis (strain ATCC 23117 / DSM 6794 / NBRC 15988 / NCIMB 1366 / Sio-4)
7 reactions and 2 genes.
The model assigns no subsystems; reactions are grouped by the KEGG pathway of their KEGG reaction, so a group may be only a fragment of its pathway. Arrows are two-way because the pipeline did not curate directions.

1. 4-carboxymethylenebut-2-en-4-olide lactonohydrolase (MNXR60298_i), EC 3.1.1.45
   H2O + trans-dienelactone ⇌ H(+) + maleylacetate  (intracellular)
   Genes: Fleli_2262
   KEGG R06838

2. 4-Carboxymethylenebut-2-en-4-olide lactonohydrolase (MNXR10798_i), EC 3.1.1.45
   H2O + 4-carboxylatomethylenebut-2-en-4-olide ⇌ H(+) + maleylacetate  (intracellular)
   Genes: Fleli_2262
   KEGG R03893

3. Chloroacetic acid halidohydrolase (MNXR9912_i), EC 3.8.1.10, 3.8.1.2, 3.8.1.3, 3.8.1.9
   H(+) + glycolate + Cl(-) ⇌ chloroacetate + H2O  (intracellular)
   Genes: Fleli_3117
   KEGG R05287

4. 4-carboxymethylenebut-2-en-4-olide lactonohydrolase (MNXR60296_i), EC 3.1.1.45
   H2O + 2,5-dichloro-trans-dienelactone ⇌ H(+) + 2,5-dichloro-4-oxohex-2-enedioate(2-)  (intracellular)
   Genes: Fleli_2262
   KEGG R06835

5. R05511 (MNXR16163_i), EC 3.1.1.45
   H2O + cis-2-chloro-4-carboxylatomethylenebut-2-en-1,4-olide ⇌ H(+) + 2-chloromaleylacetate  (intracellular)
   Genes: Fleli_2262
   KEGG R05511

6. Protoanemonin lactonohydrolase (MNXR41907_i), EC 3.1.1.45
   H2O + protoanemonin ⇌ H(+) + cis-Acetylacrylate  (intracellular)
   Genes: Fleli_2262
   KEGG R05510

7. 2,3,5-trichlorodienelactone lactonohydrolase (MNXR61046_i), EC 3.1.1.45
   H2O + 2,3,5-Trichlorodienelactone ⇌ H(+) + 2,3,5-trichloromaleylacetic acid  (intracellular)
   Genes: Fleli_2262
   KEGG R09136

Genes: Fleli_2262, Fleli_3117